filtered-Reactions.tbl (DriesClose/Validation-PaRMMoSaHN): glycerol-3-phosphate to hydrogen peroxide electron transport
Organism: an organism or community that the file does not name
7 reactions and 1 gene.

- Glycerol-3-phosphate + Menaquinone 7 => Glycerone-phosphate + mql7 in the cytosol. glycerol-3-phosphate dehydrogenase (menaquinone 7) (EC 1.1.5.3), encoded by KDHFCO_05760.
- Glycerol-3-phosphate + Ubiquinone-8 => Glycerone-phosphate + Ubiquinol-8 in the cytosol. sn-glycerol 3-phosphate:ubiquinone-8 oxidoreductase (EC 1.1.5.3), encoded by KDHFCO_05760.
- Glycerol-3-phosphate + Menaquinone 8 => Glycerone-phosphate + Menaquinol 8 in the cytosol. glycerol-3-phosphate dehydrogenase (menaquinone-8) (EC 1.1.5.3), encoded by KDHFCO_05760.
- Glycerol-3-phosphate + 2-Demethylmenaquinone 8 => Glycerone-phosphate + 2-Demethylmenaquinol 8 in the cytosol. anaerobic glycerol-3-phosphate dehydrogenase (EC 1.1.5.3), encoded by KDHFCO_05760.
- Glycerol-3-phosphate + methylmenaquinone 7 => Glycerone-phosphate + methymenaquinol 7 in the cytosol. glycerol-3-phosphate dehydrogenase (methylmenaquinone 7) (EC 1.1.5.3), encoded by KDHFCO_05760.
- Glycerol-3-phosphate + Q => Glycerone-phosphate + QH2 in the cytosol. sn-glycerol 3-phosphate:ubiquinone oxidoreductase (EC 1.1.5.3), encoded by KDHFCO_05760.
- Glycerol-3-phosphate + Chinone => Glycerone-phosphate + Quinol in the cytosol. sn-glycerol 3-phosphate:quinone oxidoreductase (EC 1.1.5.3), encoded by KDHFCO_05760.